One subsystem of AGORA 1.03 Bacteroides sp. D2, a genome-scale metabolic model of Bacteroides sp. D2: 12 reactions and 12 genes.

1. adenylsuccinate lyase, EC 4.3.2.2
   N6-(1,2-Dicarboxyethyl)-AMP ⇌ AMP + Fumarate  (cytosol)
   Genes: 556259.3.peg.1644

2. adenylosuccinate lyase, EC 4.3.2.2
   (S)-2-[5-Amino-1-(5-phospho-D-ribosyl)imidazole-4-carboxamido]succinate ⇌ 5-Amino-1-(5-Phospho-D-ribosyl)imidazole-4-carboxamide + Fumarate  (cytosol)
   Genes: 556259.3.peg.1644

3. Phosphoribosylaminoimidazolecarboxamide Formyltransferase, EC 2.1.2.3
   10-Formyltetrahydrofolate + 5-Amino-1-(5-Phospho-D-ribosyl)imidazole-4-carboxamide ⇌ 5-Formamido-1-(5-phospho-D-ribosyl)imidazole-4-carboxamide + 5,6,7,8-Tetrahydrofolate  (cytosol)
   Genes: 556259.3.peg.1791 or 556259.3.peg.5060

4. IMP Cyclohydrolase, EC 2.1.2.3, 3.5.4.10
   H2O + IMP ⇌ 5-Formamido-1-(5-phospho-D-ribosyl)imidazole-4-carboxamide  (cytosol)
   Genes: 556259.3.peg.1791

5. Glutamine Phosphoribosyldiphosphate Amidotransferase, EC 2.4.2.14
   L-glutamine + H2O + 5-Phospho-alpha-D-ribose 1-diphosphate → L-glutamate(1-) + Diphosphate + 5-Phospho-beta-D-ribosylamine  (cytosol)
   Genes: 556259.3.peg.4174 or 556259.3.peg.982

6. phosphoribosylglycinamide synthetase
   ATP + Glycine + 5-Phospho-beta-D-ribosylamine → ADP + N1-(5-Phospho-D-ribosyl)glycinamide + H+ + phosphate  (cytosol)
   Genes: 556259.3.peg.1827

7. phosphoribosylglycinamide formyltransferase, irreversible
   10-Formyltetrahydrofolate + N1-(5-Phospho-D-ribosyl)glycinamide → N2-Formyl-N1-(5-phospho-D-ribosyl)glycinamide + H+ + 5,6,7,8-Tetrahydrofolate  (cytosol)
   Genes: 556259.3.peg.2915 or 556259.3.peg.4524

8. Phosphoribosylformylglycinamidine Synthase, EC 6.3.5.3
   ATP + N2-Formyl-N1-(5-phospho-D-ribosyl)glycinamide + L-glutamine + H2O → ADP + 2-(Formamido)-N1-(5-phospho-D-ribosyl)acetamidine + L-glutamate(1-) + H+ + phosphate  (cytosol)
   Genes: 556259.3.peg.3179

9. phosphoribosylaminoimidazole synthase, EC 6.3.3.1
   ATP + 2-(Formamido)-N1-(5-phospho-D-ribosyl)acetamidine → ADP + 5-amino-1-(5-phospho-D-ribosyl)imidazole + 2 H+ + phosphate  (cytosol)
   Genes: 556259.3.peg.1295

10. Phosphoribosylaminoimidazole carboxylase
   5-amino-1-(5-phospho-D-ribosyl)imidazole + ATP + Bicarbonate → 5-amino-1-(5-phospho-D-ribosyl)imidazole-4-carboxylate + ADP + H+ + phosphate  (cytosol)
   Genes: 556259.3.peg.4906

11. phosphoribosylaminoimidazolesuccinocarboxamide synthase, EC 6.3.2.6
   5-amino-1-(5-phospho-D-ribosyl)imidazole-4-carboxylate + L-aspartate(1-) + ATP → (S)-2-[5-Amino-1-(5-phospho-D-ribosyl)imidazole-4-carboxamido]succinate + ADP + H+ + phosphate  (cytosol)
   Genes: 556259.3.peg.1272

12. GAR transformylase-T, EC 2.1.2, 2.1.2.-
   ATP + Formate + N1-(5-Phospho-D-ribosyl)glycinamide → ADP + N2-Formyl-N1-(5-phospho-D-ribosyl)glycinamide + H+ + phosphate  (cytosol)
   Genes: 556259.3.peg.4524

Subsystem: Purine synthesis